One subsystem of Lactobacillus casei strain Z11 (Tjmoutinho/Lactobacillus), a genome-scale metabolic model of Lacticaseibacillus casei: 6 reactions and 2 genes.
The model file names no subsystems; reactions are grouped by the subsystem or pathway that their identifiers have in BiGG, VMH, KEGG or MetaCyc, so a group may be only a fragment of its pathway.

- H2O + Taurochenodeoxycholate <=> Taurine + Chenodiol in the cytosol. chenodeoxycholoyltaurine amidohydrolase (EC 3.5.1.24, 3.5.1.74), encoded by 1582__SBML_DOTNSBML_DOT__peg_._2006.
- H2O + Taurocholate <=> Taurine + Cholate in the cytosol. Taurocholate amidohydrolase (EC 3.5.1.24), encoded by 1582__SBML_DOTNSBML_DOT__peg_._2006.
- H2O + Glycocholate <=> Glycine + Cholate in the cytosol. Glycocholate amidohydrolase (EC 3.5.1.24), encoded by 1582__SBML_DOTNSBML_DOT__peg_._2006.
- H2O + Glycochenodeoxycholate <=> Glycine + Chenodiol in the cytosol. Glycochenodeoxycholate amidohydrolase (EC 3.5.1.24), encoded by 1582__SBML_DOTNSBML_DOT__peg_._2006.
- Propionyl-CoA + Choloyl-CoA <=> CoA + 3alpha,7alpha,12alpha-Trihydroxy-5beta-24-oxocholestanoyl-CoA in the cytosol. 3alpha,7alpha,12alpha-trihydroxy-5beta-cholanoyl-CoA:propanoyl-CoA C-acyltransferase (EC 2.3.1.176), encoded by 1582__SBML_DOTNSBML_DOT__peg_._2996.
- Propionyl-CoA + Chenodeoxycholoyl-CoA <=> CoA + 3alpha,7alpha-Dihydroxy-5beta-24-oxocholestanoyl-CoA in the cytosol. Propanoyl-CoA:acetyl-CoA C-acyltransferase (EC 2.3.1.176), encoded by 1582__SBML_DOTNSBML_DOT__peg_._2996.

Genes: 1582__SBML_DOTNSBML_DOT__peg_._2006, 1582__SBML_DOTNSBML_DOT__peg_._2996

Subsystem: Primary bile acid biosynthesis